One subsystem of MegaModel for ASV00155 from 3 GCFs (ModelSEED/ProjectNotebooks), a genome-scale metabolic model of an organism or community that the file does not name: 144 reactions and 99 genes.
The model file names no subsystems; reactions are grouped by the subsystem or pathway that their identifiers have in BiGG, VMH, KEGG or MetaCyc, so a group may be only a fragment of its pathway.

1. Demand for ATP, Cytosolic
   ATP + H2O -> ADP + H+ + phosphate  (cytosol)

2. DNA replication
   -> DNA replication  (cytosol)
   Genes: unknown genes and AW18_RS03610 and AW18_RS09120 and unknown gene and AW18_RS01600 and unknown gene and AW18_RS05365 and unknown gene and AW18_RS01595 and unknown gene and (AW18_RS07410 or AW18_RS02300 or AW18_RS08065) and AW18_RS01615 and AW18_RS01620 and AW18_RS03795 and AW18_RS08515 and AW18_RS07230 and AW18_RS05950 and AW18_RS06910 and unknown gene and AW18_RS09090 and AW18_RS00725 and AW18_RS03620

3. Protein biosynthesis
   -> Protein biosynthesis  (cytosol)
   Genes: AW18_RS02695 and AW18_RS02750 and AW18_RS02700 and AW18_RS02745 and AW18_RS03395 and AW18_RS05675 and AW18_RS02740 and AW18_RS02710 and AW18_RS02660 and AW18_RS02735 and AW18_RS02715 and AW18_RS06900 and AW18_RS03195 and AW18_RS07485 and AW18_RS02295 and AW18_RS02720 and AW18_RS03365 and AW18_RS08805 and unknown gene and AW18_RS02680 and unknown genes and AW18_RS02620 and AW18_RS01590 and AW18_RS02670 and AW18_RS03150 and AW18_RS03235 and AW18_RS06975 and AW18_RS02185 and AW18_RS00875 and AW18_RS02980 and AW18_RS05905 and AW18_RS04535 and AW18_RS00805 and AW18_RS06715 and unknown genes and AW18_RS01055 and AW18_RS02685 and AW18_RS02665 and AW18_RS02675 and AW18_RS01990 and AW18_RS01705 and AW18_RS02730 and AW18_RS03525 and AW18_RS02650 and AW18_RS02705 and AW18_RS02690 and AW18_RS02630 and AW18_RS07850 and AW18_RS02905 and AW18_RS02145 and AW18_RS02625 and AW18_RS02195 and AW18_RS02190 and AW18_RS03350 and AW18_RS03190 and AW18_RS02290 and AW18_RS03315 and AW18_RS08810 and AW18_RS05930 and AW18_RS05165 and AW18_RS02305 and AW18_RS00810 and AW18_RS01150 and AW18_RS02725 and AW18_RS02795 and AW18_RS02655 and AW18_RS02790 and AW18_RS02975 and AW18_RS06970 and AW18_RS02610 and AW18_RS04975 and AW18_RS05380 and AW18_RS06720 and AW18_RS03090 and AW18_RS04885

4. RNA transcription
   -> RNA transcription  (cytosol)
   Genes: unknown genes and AW18_RS01520 and AW18_RS02590 and AW18_RS02615 and AW18_RS09085 and AW18_RS00215 and AW18_RS01585 and unknown genes and AW18_RS03380 and AW18_RS00220 and AW18_RS03320

Boundary reactions, cytosol, leaves the system: 2-(Hydroxymethyl)phenol; 4-Hydroxy-benzyl alcohol; 5-Methylthio-D-ribose; glycolaldehyde; teichuronic acid (GlcA + GalNac, 45 repeating unit).

Boundary reactions, cytosol, both ways: 4,5-dihydroxy-2,3-pentanedione; Produced biomass; Peptidoglycan polymer (n-1 subunits).

Boundary reactions, extracellular space, both ways: meso-2,6-Diaminoheptanedioate; 4-Aminobenzoate; 5-Methyltetrahydrofolate; Acetate; Acetaldehyde; N-acetyl-D-glucosamine; Adenine; Adenosylcobalamin; L-alanine; L-alanyl-L-aspartate; L-alanyl-L-glutamine; L-alanyl-L-glutamate; L-alanylglycine; L-alanyl-L-histidine; L-alanyl-L-leucine; L-alanyl-L-threonine; Allantoin; Amylopectin, 900 repeat units; amylose (n=300 repeat units, alpha-1,4-glc); L-arabinose; Arabinoxylan; Arabinotriose; Arbutin; L-aspartate; Biotin; calcium(2+); Cadmium; L-cysteinylglycine; Chloride; Carbon dioxide; Co2+; cytosine; Cu2+; L-cysteine; Dextrin; 2-deoxy-D-ribose; Ethanol; Fe2+; Fe3+; Folate; Formate; D-Fructose; Fumarate; D-Galactose; galactitol; D-Glucosamine; D-glucose; L-glutamine; L-glutamate; Glycine; Glycyl-L-asparagine; Glycyl-L-aspartate; Glycerol; Gly-Cys; Glycyl-L-glutamine; Glycyl-L-glutamate; Glycylleucine; Glycyl-L-methionine; Glycylphenylalanine; Glycylproline; Glycyl-L-tyrosine; Guanine; proton; Water; Hg2+; L-histidine; L-isoleucine; potassium; Kestose (2 fru, 1 glc inulin-type fructo-oligosaccharide); Kestopentaose (4 fru, 1 glc inulin-type fructo-oligosaccharide); Kestotetraose (3 fru, 1 glc inulin-type fructo-oligosaccharide); L-lactate; Lactose; L-leucine; L-lysine; Maltose; Maltohexaose; maltotriose; D-Mannose; mannotriose (beta-1,4); Melibiose; D-Methionine; L-methionine; L-methionyl-L-alanine; L-Methionine Sulfoxide; magnesium; Mn2+; D-Mannitol; Sodium; Nicotinate; Nicotinamide; Ammonium; NMN; O2; Orotate; Lead; L-phenylalanine; Protoheme; hydrogenphosphate; (R)-Pantothenate; L-proline; Pyridoxal; Raffinose; D-ribose; Riboflavin; Salicin; D-glucitol; L-serine; sulfate; Spermidine; starch, structure 1 (1,6-{7[1,4-Glc], 4[1,4-Glc]}); starch, structure 2 (1,6-{2[1,4-Glc], [1,4-Glc]}); Stachyose; Succinate; Sucrose; 5,6,7,8-Tetrahydrofolate; Thiamin; L-threonine; Trehalose; L-tryptophan; thiosulfate(2-); L-tyrosine; uracil; Urea; L-valine; Xanthine; aldehydo-D-xylose; Zinc; L-asparagine; Hydrogen sulfide; Pyridoxamine; Pyridoxine.

Subsystem: Exchange/demand reaction